# Biosynthesis of nucleotide sugars - Thermococcus sp. AM4
KEGG pathway tha01250
Organism: Thermococcus sp. AM4 (Prokaryotes > Archaea > Methanobacteriota > Thermococcus)
The steps and any description are KEGG's general ones. This genome's genes are matched to them by orthology.
Class: Pathway map

[dTDP-L-Rha biosynthesis, Glc-1P => dTDP-L-Rha (module M00793, complete in this genome)]
1) D-Glucose 1-phosphate => dTDP-glucose. dTTP + D-Glucose 1-phosphate <=> Diphosphate + dTDP-glucose (R02328, EC 2.7.7.24). Catalysed by glucose-1-phosphate thymidylyltransferase: TAM4_181, TAM4_299; UDP-N-acetylglucosamine diphosphorylase / glucose-1-phosphate thymidylyltransferase / UDP-N-acetylgalactosamine diphosphorylase / glucosamine-1-phosphate N-acetyltransferase / galactosamine-1-phosphate N-acetyltransferase: TAM4_697.
2) dTDP-glucose => dTDP-4-oxo-6-deoxy-D-glucose. dTDP-glucose <=> dTDP-4-oxo-6-deoxy-D-glucose + H2O (R06513, EC 4.2.1.46). Catalysed by dTDP-glucose 4,6-dehydratase: TAM4_102.
3) dTDP-4-oxo-6-deoxy-D-glucose <=> dTDP-4-dehydro-beta-L-rhamnose (R06514, EC 5.1.3.13). Catalysed by dTDP-4-dehydrorhamnose 3,5-epimerase: TAM4_26.
4) dTDP-4-dehydro-beta-L-rhamnose => dTDP-L-rhamnose. dTDP-L-rhamnose + NADP+ <=> dTDP-4-dehydro-beta-L-rhamnose + NADPH + H+ (R02777, EC 1.1.1.133). Catalysed by dTDP-4-dehydrorhamnose reductase: TAM4_308.

[UDP-GlcNAc biosynthesis, prokaryotes, Fru-6P => UDP-GlcNAc (module M00909, complete in this genome)]
1) D-Fructose 6-phosphate => D-Glucosamine 6-phosphate. L-Glutamine + D-Fructose 6-phosphate <=> L-Glutamate + D-Glucosamine 6-phosphate (R00768, EC 2.6.1.16). Catalysed by glutamine---fructose-6-phosphate transaminase (isomerizing): TAM4_485, TAM4_986.
2) D-Glucosamine 6-phosphate => alpha-D-Glucosamine 1-phosphate. alpha-D-Glucosamine 1-phosphate <=> D-Glucosamine 6-phosphate (R02060, EC 5.4.2.10). Catalysed by phosphoglucosamine mutase: TAM4_134.
3) alpha-D-Glucosamine 1-phosphate => N-Acetyl-alpha-D-glucosamine 1-phosphate. Acetyl-CoA + alpha-D-Glucosamine 1-phosphate <=> CoA + N-Acetyl-alpha-D-glucosamine 1-phosphate (R05332, EC 2.3.1.157). Catalysed by UDP-N-acetylglucosamine diphosphorylase / glucose-1-phosphate thymidylyltransferase / UDP-N-acetylgalactosamine diphosphorylase / glucosamine-1-phosphate N-acetyltransferase / galactosamine-1-phosphate N-acetyltransferase: TAM4_697.
4) N-Acetyl-alpha-D-glucosamine 1-phosphate => UDP-N-acetyl-alpha-D-glucosamine. UTP + N-Acetyl-alpha-D-glucosamine 1-phosphate <=> Diphosphate + UDP-N-acetyl-alpha-D-glucosamine (R00416, EC 2.7.7.23). Catalysed by UDP-N-acetylglucosamine diphosphorylase / glucose-1-phosphate thymidylyltransferase / UDP-N-acetylgalactosamine diphosphorylase / glucosamine-1-phosphate N-acetyltransferase / galactosamine-1-phosphate N-acetyltransferase: TAM4_697.

[GDP-Man biosynthesis, Fru-6P => GDP-Man (module M01000, complete in this genome)]
1) D-Fructose 6-phosphate <=> D-Mannose 6-phosphate. D-Mannose 6-phosphate <=> D-Fructose 6-phosphate (R00772, EC 5.3.1.8). Catalysed by mannose-1-phosphate guanylyltransferase / mannose-6-phosphate isomerase: TAM4_856.
2) D-Mannose 6-phosphate <=> D-Mannose 1-phosphate (R01818, EC 5.4.2.8). Catalysed by phosphomannomutase / phosphoglucomutase: TAM4_546.
3) D-Mannose 1-phosphate => GDP-mannose. GTP + D-Mannose 1-phosphate <=> Diphosphate + GDP-mannose (R00885, EC 2.7.7.13). Catalysed by mannose-1-phosphate guanylyltransferase: TAM4_2212, TAM4_860; mannose-1-phosphate guanylyltransferase / mannose-6-phosphate isomerase: TAM4_856.

[UDP-GalNAc biosynthesis, Fru-6P => UDP-GalNAc (module M01002, partly present)]
1) D-Fructose 6-phosphate => D-Glucosamine 6-phosphate. Reaction R00768 (TAM4_485, TAM4_986), as in step 1 of module M00909.
2) D-Glucosamine 6-phosphate <=> D-Galactosamine 6-phosphate. Reaction R12220. No gene is listed for this step.
3) D-Galactosamine 6-phosphate => alpha-D-Galactosamine 1-phosphate. Reaction R12221. No gene is listed for this step.
4) alpha-D-Galactosamine 1-phosphate => N-Acetyl-alpha-D-galactosamine 1-phosphate. Acetyl-CoA + alpha-D-Galactosamine 1-phosphate <=> CoA + N-Acetyl-alpha-D-galactosamine 1-phosphate (R12242, EC 2.3.1.276). Catalysed by UDP-N-acetylglucosamine diphosphorylase / glucose-1-phosphate thymidylyltransferase / UDP-N-acetylgalactosamine diphosphorylase / glucosamine-1-phosphate N-acetyltransferase / galactosamine-1-phosphate N-acetyltransferase: TAM4_697.
5) N-Acetyl-alpha-D-galactosamine 1-phosphate => UDP-N-acetyl-D-galactosamine. UTP + N-Acetyl-alpha-D-galactosamine 1-phosphate <=> Diphosphate + UDP-N-acetyl-D-galactosamine (R10183, EC 2.7.7.83). Catalysed by UDP-N-acetylglucosamine diphosphorylase / glucose-1-phosphate thymidylyltransferase / UDP-N-acetylgalactosamine diphosphorylase / glucosamine-1-phosphate N-acetyltransferase / galactosamine-1-phosphate N-acetyltransferase: TAM4_697.

[UDP-Glc biosynthesis, Glc => UDP-Glc (module M00549, partly present)]
1) alpha-D-Glucose => alpha-D-Glucose 6-phosphate. Reaction R01786 or R02189. No gene is listed for this step.
2) alpha-D-Glucose 6-phosphate => D-Glucose 1-phosphate. D-Glucose 1-phosphate <=> alpha-D-Glucose 6-phosphate (R00959, EC 5.4.2.2). Catalysed by phosphomannomutase / phosphoglucomutase: TAM4_546.
3) D-Glucose 1-phosphate => UDP-glucose. UTP + D-Glucose 1-phosphate <=> Diphosphate + UDP-glucose (R00289, EC 2.7.7.9). Catalysed by UTP--glucose-1-phosphate uridylyltransferase: TAM4_151.

[Further reactions]
- UDP-glucose => UDP-glucuronate. UDP-glucose + H2O + 2 NAD+ <=> UDP-glucuronate + 2 NADH + 2 H+ (R00286, EC 1.1.1.22). Catalysed by UDPglucose 6-dehydrogenase: TAM4_218.
- UDP-glucose <=> UDP-alpha-D-galactose (R00291, EC 5.1.3.2). Catalysed by UDP-glucose 4-epimerase: TAM4_1420, TAM4_665.

[Modules complete in this genome]
- dTDP-L-Rha biosynthesis, Glc-1P => dTDP-L-Rha (M00793)
- UDP-GlcNAc biosynthesis, prokaryotes, Fru-6P => UDP-GlcNAc (M00909)
- GDP-Man biosynthesis, Fru-6P => GDP-Man (M01000)
